One subsystem of iJO1366 (benit005/ADI_pathway), a genome-scale metabolic model of Escherichia coli str. K-12 substr. MG1655: 1 reaction.
The model file names no subsystems; reactions are grouped by the subsystem or pathway that their identifiers have in BiGG, VMH, KEGG or MetaCyc, so a group may be only a fragment of its pathway.

Boundary reactions, extracellular space, leaves the system: Gamma-butyrobetaine.

Subsystem: gamma-butyrobetaine degradation I